Pathway: Pantothenate and CoA biosynthesis - Streptomyces sp. 71268
KEGG pathway strz00770
Organism: Streptomyces sp. 71268 (Prokaryotes > Bacteria > Actinomycetota > Streptomyces)
The steps and any description are KEGG's general ones. This genome's genes are matched to them by orthology.
Only part of this genome's gene assignments is listed here.
Class: Metabolism > Metabolism of cofactors and vitamins

## Coenzyme A biosynthesis, pantothenate => CoA (module M00120, complete in this genome)
1) Pantothenate => D-4'-Phosphopantothenate. ATP + Pantothenate <=> ADP + D-4'-Phosphopantothenate (R03018, EC 2.7.1.33). Catalysed by type I pantothenate kinase: coaA (OYE22_12670).
2) D-4'-Phosphopantothenate => (R)-4'-Phosphopantothenoyl-L-cysteine. CTP + D-4'-Phosphopantothenate + L-Cysteine <=> CMP + Diphosphate + (R)-4'-Phosphopantothenoyl-L-cysteine (R04231, EC 6.3.2.5). Catalysed by phosphopantothenoylcysteine decarboxylase / phosphopantothenate---cysteine ligase: coaBC (OYE22_03750).
3) (R)-4'-Phosphopantothenoyl-L-cysteine => Pantetheine 4'-phosphate. (R)-4'-Phosphopantothenoyl-L-cysteine <=> Pantetheine 4'-phosphate + CO2 (R03269, EC 4.1.1.36). Catalysed by phosphopantothenoylcysteine decarboxylase / phosphopantothenate---cysteine ligase: coaBC.
4) Pantetheine 4'-phosphate <=> Dephospho-CoA. ATP + Pantetheine 4'-phosphate <=> Diphosphate + Dephospho-CoA (R03035, EC 2.7.7.3). Catalysed by pantetheine-phosphate adenylyltransferase: coaD (OYE22_07845).
5) Dephospho-CoA => CoA. ATP + Dephospho-CoA <=> ADP + CoA (R00130, EC 2.7.1.24). Catalysed by dephospho-CoA kinase: coaE (OYE22_26875).

## Pantothenate biosynthesis, valine/L-aspartate => pantothenate (module M00119, partly present)
1) L-Valine <=> 3-Methyl-2-oxobutanoic acid. L-Valine + 2-Oxoglutarate <=> 3-Methyl-2-oxobutanoic acid + L-Glutamate (R01214, EC 2.6.1.42). Catalysed by branched-chain amino acid aminotransferase: OYE22_04095, OYE22_04310, OYE22_08045.
2) 3-Methyl-2-oxobutanoic acid => 2-Dehydropantoate. 5,10-Methylenetetrahydrofolate + 3-Methyl-2-oxobutanoic acid + H2O <=> Tetrahydrofolate + 2-Dehydropantoate (R01226, EC 2.1.2.11). Catalysed by 3-methyl-2-oxobutanoate hydroxymethyltransferase: panB (OYE22_25510).
3) 2-Dehydropantoate <=> (R)-Pantoate. Reaction R02472.
4) New starting compound: L-Aspartate => beta-Alanine. Reaction R00489.
5) (R)-Pantoate + beta-Alanine => Pantothenate. ATP + (R)-Pantoate + beta-Alanine <=> AMP + Diphosphate + Pantothenate (R02473, EC 6.3.2.1). Catalysed by pantoate--beta-alanine ligase: panC (OYE22_18265).

## Further reactions
- 3-Aminopropanal => beta-Alanine. 3-Aminopropanal + NAD+ + H2O <=> beta-Alanine + NADH + H+ (R00904, EC 1.2.1.3). Catalysed by aldehyde dehydrogenase (NAD+): OYE22_00345, OYE22_05055, OYE22_18050, OYE22_20845.
- CoA + Apo-[acyl-carrier protein] => Acyl-carrier protein + Adenosine 3',5'-bisphosphate. CoA + Apo-[acyl-carrier protein] <=> Adenosine 3',5'-bisphosphate + Acyl-carrier protein (R01625, EC 2.7.8.7, 2.7.8.-). Catalysed by enterobactin synthetase component D / holo-[acyl-carrier protein] synthase: OYE22_32315; 4'-phosphopantetheinyl transferase: OYE22_03365, OYE22_04430.
- Pyruvate => (S)-2-Acetolactate. (S)-2-Acetolactate + CO2 <=> 2 Pyruvate (R00226, EC 2.2.1.6). Catalysed by acetolactate synthase I/II/III large subunit: OYE22_08115; acetolactate synthase I/III small subunit: ilvN (OYE22_08110).
- (S)-2-Acetolactate => (R)-2,3-Dihydroxy-3-methylbutanoate. (R)-2,3-Dihydroxy-3-methylbutanoate + NADP+ <=> (S)-2-Acetolactate + NADPH + H+ (R04439, EC 1.1.1.86). Catalysed by ketol-acid reductoisomerase: ilvC (OYE22_08105).
- (R)-2,3-Dihydroxy-3-methylbutanoate => 3-Methyl-2-oxobutanoic acid. (R)-2,3-Dihydroxy-3-methylbutanoate <=> 3-Methyl-2-oxobutanoic acid + H2O (R04441, EC 4.2.1.9). Catalysed by dihydroxy-acid dehydratase: ilvD (OYE22_18440).
- 5,6-Dihydrouracil => 3-Ureidopropionate. 5,6-Dihydrouracil + H2O <=> 3-Ureidopropionate (R02269, EC 3.5.2.2). Catalysed by dihydropyrimidinase: hydA (OYE22_05365).
- 3-Ureidopropionate => beta-Alanine. 3-Ureidopropionate + H2O <=> beta-Alanine + CO2 + Ammonia (R00905, EC 3.5.1.6). Catalysed by beta-ureidopropionase: OYE22_05375.
- Pantetheine => Pantetheine 4'-phosphate. ATP + Pantetheine <=> ADP + Pantetheine 4'-phosphate (R02971, EC 2.7.1.33). Catalysed by type I pantothenate kinase: coaA.
- N-((R)-Pantothenoyl)-L-cysteine => (R)-4'-Phosphopantothenoyl-L-cysteine. ATP + N-((R)-Pantothenoyl)-L-cysteine <=> ADP + (R)-4'-Phosphopantothenoyl-L-cysteine (R04391, EC 2.7.1.33). Catalysed by type I pantothenate kinase: coaA.

## Modules complete in this genome
- Valine/isoleucine biosynthesis, pyruvate => valine / 2-oxobutanoate => isoleucine (M00019)
- Coenzyme A biosynthesis, pantothenate => CoA (M00120)
